Transport in an organism or community that the file does not name (part 1 of 3)
Subsystem of S52_minglc_871_04-11-2021 (andreas-wagner-uzh/community-assembly-2022), a genome-scale metabolic model of an organism or community that the file does not name. It holds 775 reactions.
The model file names no subsystems; reactions are grouped by the subsystem or pathway that their identifiers have in BiGG, VMH, KEGG or MetaCyc, so a group may be only a fragment of its pathway.

- 14glucan [extracellular space] → 14glucan [periplasm]. ijo1366_T_ECOLI_1392_14GLUCANtexi, no gene assigned.
- 14glucan [periplasm] + H2O [cytosol] + ATP [cytosol] → 14glucan [cytosol] + ADP [cytosol] + Phosphate [cytosol] + H+ [cytosol]. ijo1366_T_ECOLI_1393_14GLUCANabcpp, no gene assigned.
- sulfac [extracellular space] ⇌ sulfac [periplasm]. ijo1366_T_ECOLI_2034_SULFACtex, no gene assigned.
- H2O [cytosol] + ATP [cytosol] + sulfac [periplasm] → ADP [cytosol] + Phosphate [cytosol] + H+ [cytosol] + Sulfoacetate [cytosol]. ijo1366_T_ECOLI_1633_SULFACabcpp, no gene assigned.
- acolipa [periplasm] → acolipa [extracellular space]. ECOLI_1464_ACOLIPAtex_nottransport, no gene assigned.
- D-Malate [extracellular space] ⇌ D-Malate [periplasm]. ijo1366_T_ECOLI_1935_MALDtex, no gene assigned.
- 2 H+ [periplasm] + D-Malate [periplasm] → 2 H+ [cytosol] + mal-D [cytosol]. ijo1366_T_ECOLI_1367_MALDt2_2pp, no gene assigned.
- Glycerate [extracellular space] ⇌ Glycerate [periplasm]. ijo1366_T_ECOLI_1818_GLYCAtex, no gene assigned.
- H+ [periplasm] + Glycerate [periplasm] ⇌ H+ [cytosol] + glyc-R [cytosol]. ijo1366_T_ECOLI_1819_GLYCAt2rpp, no gene assigned.
- H2O [cytosol] + ATP [cytosol] + 4-(Trimethylammonio)but-2-enoate [periplasm] → ADP [cytosol] + Phosphate [cytosol] + H+ [cytosol] + 4-(Trimethylammonio)but-2-enoate [cytosol]. ijo1366_T_ECOLI_1544_CTBTabcpp, no gene assigned.
- H+ [periplasm] + 4-(Trimethylammonio)but-2-enoate [periplasm] ⇌ H+ [cytosol] + 4-(Trimethylammonio)but-2-enoate [cytosol]. ijo1366_T_ECOLI_1677_CTBTt2rpp, no gene assigned.
- H2O [cytosol] + ATP [cytosol] + 1,2-dioctadec-11-enoyl-sn-glycerol 3-phosphate [cytosol] → ADP [cytosol] + Phosphate [cytosol] + H+ [cytosol] + pa181 [periplasm]. ijo1366_T_ECOLI_1603_PA181abcpp, no gene assigned.
- dAMP [extracellular space] ⇌ dAMP [periplasm]. ijo1366_T_ECOLI_1693_DAMPtex, no gene assigned.
- 2,5-Diaminopentanoate [extracellular space] ⇌ 2,5-Diaminopentanoate [periplasm]. ijo1366_T_ECOLI_1997_ORNtex, no gene assigned.
- H2O [cytosol] + ATP [cytosol] + 2,5-Diaminopentanoate [periplasm] → ADP [cytosol] + Phosphate [cytosol] + H+ [cytosol] + orn [cytosol]. ijo1366_T_ECOLI_1596_ORNabcpp, no gene assigned.
- ptrc [periplasm] + orn [cytosol] ⇌ Putrescine [cytosol] + 2,5-Diaminopentanoate [periplasm]. ijo1366_T_ECOLI_1996_PTRCORNt7pp, no gene assigned.
- arg-L [periplasm] + orn [cytosol] ⇌ L-Arginine [cytosol] + 2,5-Diaminopentanoate [periplasm]. ijo1366_T_ECOLI_1510_ARGORNt7pp, no gene assigned.
- L-Arginine [cytosol] + H+ [periplasm] → arg-L [periplasm] + H+ [cytosol]. ijo1366_T_ECOLI_1507_ARGt3pp, no gene assigned.
- arg-L [extracellular space] ⇌ arg-L [periplasm]. ijo1366_T_ECOLI_1508_ARGtex, no gene assigned.
- H2O [cytosol] + ATP [cytosol] + arg-L [periplasm] → ADP [cytosol] + Phosphate [cytosol] + L-Arginine [cytosol] + H+ [cytosol]. ijo1366_T_ECOLI_1509_ARGabcpp, no gene assigned.
- arg-L [periplasm] + agm [cytosol] ⇌ L-Arginine [cytosol] + agm [periplasm]. ijo1366_T_ECOLI_1476_ARGAGMt7pp, no gene assigned.
- agm [extracellular space] ⇌ agm [periplasm]. ijo1366_T_ECOLI_1477_AGMtex, no gene assigned.
- Fumarate [extracellular space] ⇌ Fumarate [periplasm]. ijo1366_T_ECOLI_1763_FUMtex, no gene assigned.
- 2 H+ [periplasm] + Fumarate [periplasm] → 2 H+ [cytosol] + fum [cytosol]. ijo1366_T_ECOLI_1764_FUMt2_2pp, no gene assigned.
- Succinate [cytosol] + Fumarate [periplasm] ⇌ succ [periplasm] + fum [cytosol]. T_ECOLI_1766_SUCFUMtpp, no gene assigned.
- Succinate [extracellular space] ⇌ succ [periplasm]. ijo1366_T_ECOLI_2032_SUCCtex, no gene assigned.
- succ [periplasm] + 2 H+ [periplasm] → Succinate [cytosol] + 2 H+ [cytosol]. ijo1366_T_ECOLI_1373_SUCCt2_2pp, no gene assigned.
- Succinate [cytosol] + tartr-L [periplasm] ⇌ succ [periplasm] + tartr-L [cytosol]. ijo1366_T_ECOLI_2031_TARTRt7pp, no gene assigned.
- succ [periplasm] + 3 H+ [periplasm] → Succinate [cytosol] + 3 H+ [cytosol]. ijo1366_T_ECOLI_1377_SUCCt2_3pp, no gene assigned.
- Succinate [cytosol] + H+ [periplasm] → succ [periplasm] + H+ [cytosol]. ijo1366_T_ECOLI_1879_SUCCt3pp, no gene assigned.
- Succinate [cytosol] + cit [periplasm] → succ [periplasm] + Citrate [cytosol]. ijo1366_T_ECOLI_1658_CITt7pp, no gene assigned.
- H+ [periplasm] + Citrate [cytosol] → H+ [cytosol] + cit [periplasm]. Citrate transport out via proton antiport (periplasm), no gene assigned.
- cit [extracellular space] ⇌ cit [periplasm]. ijo1366_T_ECOLI_1657_CITtex, no gene assigned.
- 3 H+ [periplasm] + Fumarate [periplasm] → 3 H+ [cytosol] + fum [cytosol]. ijo1366_T_ECOLI_1765_FUMt2_3pp, no gene assigned.
- maltpt [extracellular space] → maltpt [periplasm]. ijo1366_T_ECOLI_1940_MALTPTtexi, no gene assigned.
- H2O [cytosol] + ATP [cytosol] + maltpt [periplasm] → ADP [cytosol] + Phosphate [cytosol] + H+ [cytosol] + Maltopentaose [cytosol]. ijo1366_T_ECOLI_1584_MALTPTabcpp, no gene assigned.
- 2agpe181 [periplasm] → 2-Acyl-sn-glycero-3-phosphoethanolamine (n-C18:1) [cytosol]. ijo1366_T_ECOLI_1410_2AGPE181tipp, no gene assigned.
- 2hdecg3p [periplasm] → 2-hexadecanoyl-sn-glycerol 3-phosphate [cytosol]. ijo1366_T_ECOLI_1426_2AGPA160tipp, no gene assigned.
- Sorbitol [extracellular space] ⇌ Sorbitol [periplasm]. ijo1366_T_ECOLI_2022_SBTtex, no gene assigned.
- Phosphoenolpyruvate [cytosol] + Sorbitol [periplasm] → Pyruvate [cytosol] + sbt6p [cytosol]. ijo1366_T_ECOLI_2001_SBTptspp, no gene assigned.
- pyr [periplasm] + H+ [periplasm] ⇌ Pyruvate [cytosol] + H+ [cytosol]. ijo1366_T_ECOLI_1874_PYRt2rpp, no gene assigned.
- Propanal [cytosol] ⇌ Propanal [periplasm]. ijo1366_T_ECOLI_2009_PPALtpp, no gene assigned.
- ppal [extracellular space] ⇌ Propanal [periplasm]. ijo1366_T_ECOLI_2010_PPALtex, no gene assigned.
- progly [extracellular space] ⇌ progly [periplasm]. ijo1366_T_ECOLI_2014_PROGLYtex, no gene assigned.
- H2O [cytosol] + ATP [cytosol] + progly [periplasm] → ADP [cytosol] + Phosphate [cytosol] + H+ [cytosol] + L-Prolinylglycine [cytosol]. ijo1366_T_ECOLI_1628_PROGLYabcpp, no gene assigned.
- H+ [periplasm] + fe3dcit [extracellular space] → H+ [cytosol] + fe3dcit [periplasm]. ijo1366_T_ECOLI_1737_FE3DCITtonex, no gene assigned.
- H2O [cytosol] + ATP [cytosol] + fe3dcit [periplasm] → ADP [cytosol] + Phosphate [cytosol] + H+ [cytosol] + 2 Citrate [cytosol] + fe3 [cytosol]. ijo1366_T_ECOLI_1553_FE3DCITabcpp, no gene assigned.
- urea [extracellular space] ⇌ urea [periplasm]. ijo1366_T_ECOLI_2064_UREAtex, no gene assigned.
- urea [periplasm] ⇌ urea [cytosol]. ijo1366_T_ECOLI_2065_UREAtpp, no gene assigned.
- orot [extracellular space] ⇌ orot [periplasm]. ijo1366_T_ECOLI_1998_OROTtex, no gene assigned.
- 2 H+ [periplasm] + orot [periplasm] → 2 H+ [cytosol] + orot [cytosol]. ijo1366_T_ECOLI_1372_OROTt2_2pp, no gene assigned.
- acmum [extracellular space] → acmum [periplasm]. ijo1366_T_ECOLI_1460_ACMUMtex, no gene assigned.
- Phosphoenolpyruvate [cytosol] + acmum [periplasm] → Pyruvate [cytosol] + N-acetylmuramate 6-phosphate [cytosol]. ijo1366_T_ECOLI_1461_ACMUMptspp, no gene assigned.
- lcts [extracellular space] ⇌ LACT [periplasm]. ijo1366_T_ECOLI_1929_LCTStex, no gene assigned.
- H+ [periplasm] + LACT [periplasm] ⇌ H+ [cytosol] + LACT [cytosol]. ijo1366_T_ECOLI_1853_LCTStpp, no gene assigned.
- H+ [periplasm] + LACT [cytosol] → H+ [cytosol] + LACT [periplasm]. ijo1366_T_ECOLI_1852_LCTSt3ipp, no gene assigned.
- H2S [cytosol] → h2s [periplasm]. ijo1366_T_ECOLI_1903_H2St1pp, no gene assigned.
- h2s [extracellular space] ⇌ h2s [periplasm]. ijo1366_T_ECOLI_1904_H2Stex, no gene assigned.
- mmet [extracellular space] ⇌ mmet [periplasm]. ijo1366_T_ECOLI_1957_MMETtex, no gene assigned.
- H+ [periplasm] + mmet [periplasm] → H+ [cytosol] + mmet [cytosol]. ijo1366_T_ECOLI_1860_MMETt2pp, no gene assigned.
- manglyc [extracellular space] ⇌ manglyc [periplasm]. ijo1366_T_ECOLI_1947_MANGLYCtex, no gene assigned.
- Phosphoenolpyruvate [cytosol] + manglyc [periplasm] → Pyruvate [cytosol] + 2(alpha-D-Mannosyl-6-phosphate)-D-glycerate [cytosol]. ijo1366_T_ECOLI_1948_MANGLYCptspp, no gene assigned.
- fuc-L [extracellular space] ⇌ fuc-L [periplasm]. ijo1366_T_ECOLI_1761_FUCtex, no gene assigned.
- H+ [periplasm] + fuc-L [periplasm] ⇌ H+ [cytosol] + fuc-L [cytosol]. ijo1366_T_ECOLI_1762_FUCtpp, no gene assigned.
- glcn [extracellular space] ⇌ glcn [periplasm]. ijo1366_T_ECOLI_1800_GLCNtex, no gene assigned.
- H+ [periplasm] + glcn [periplasm] ⇌ H+ [cytosol] + glcn [cytosol]. ijo1366_T_ECOLI_1801_GLCNt2rpp, no gene assigned.
- sucr [extracellular space] ⇌ sucr [periplasm]. ijo1366_T_ECOLI_2033_SUCRtex, no gene assigned.
- Phosphoenolpyruvate [cytosol] + sucr [periplasm] → Pyruvate [cytosol] + suc6p [cytosol]. ijo1366_T_ECOLI_2002_SUCptspp, no gene assigned.
- H2O [cytosol] + ATP [cytosol] + crn [periplasm] → ADP [cytosol] + Phosphate [cytosol] + H+ [cytosol] + crn [cytosol]. ijo1366_T_ECOLI_1543_CRNabcpp, no gene assigned.
- H+ [periplasm] + crn [periplasm] ⇌ H+ [cytosol] + crn [cytosol]. ijo1366_T_ECOLI_1674_CRNt2rpp, no gene assigned.
- pnto-R [extracellular space] ⇌ pnto-R [periplasm]. ijo1366_T_ECOLI_2007_PNTOtex, no gene assigned.
- pnto-R [periplasm] + na1 [periplasm] → pnto-R [cytosol] + na1 [cytosol]. ijo1366_T_ECOLI_1969_PNTOt4pp, no gene assigned.
- H+ [periplasm] + na1 [cytosol] → H+ [cytosol] + na1 [periplasm]. ijo1366_T_ECOLI_1864_NAt3pp, no gene assigned.
- gly [periplasm] + na1 [periplasm] → Glycine [cytosol] + na1 [cytosol]. ijo1366_T_ECOLI_1813_GLYt4pp, no gene assigned.
- gly [periplasm] + H+ [periplasm] ⇌ Glycine [cytosol] + H+ [cytosol]. ijo1366_GLYt2pp_copy2, no gene assigned.
- 2 H+ [periplasm] + na1 [cytosol] → 2 H+ [cytosol] + na1 [periplasm]. ijo1366_T_ECOLI_1369_NAt3_2pp, no gene assigned.
- glu-L [periplasm] + na1 [periplasm] → L-Glutamate [cytosol] + na1 [cytosol]. ijo1366_T_ECOLI_1810_GLUt4pp, no gene assigned.
- glu-L [periplasm] + H+ [periplasm] ⇌ L-Glutamate [cytosol] + H+ [cytosol]. ijo1366_T_ECOLI_1809_GLUt2rpp, no gene assigned.
- glu-L [periplasm] + 4abut [cytosol] ⇌ L-Glutamate [cytosol] + 4abut [periplasm]. ijo1366_T_ECOLI_1440_GLUABUTt7pp, no gene assigned.
- H+ [periplasm] + 4abut [periplasm] → H+ [cytosol] + 4abut [cytosol]. ijo1366_T_ECOLI_1442_ABUTt2pp, no gene assigned.
- 4abut [extracellular space] ⇌ 4abut [periplasm]. ijo1366_T_ECOLI_1441_ABUTtex, no gene assigned.
- 3 H+ [periplasm] + 2 na1 [cytosol] → 3 H+ [cytosol] + 2 na1 [periplasm]. ijo1366_T_ECOLI_1375_NAt3_1p5pp, no gene assigned.
- ser-L [periplasm] + na1 [periplasm] → L-Serine [cytosol] + na1 [cytosol]. ijo1366_T_ECOLI_1972_SERt4pp, no gene assigned.
- ser-L [periplasm] + H+ [periplasm] ⇌ L-Serine [cytosol] + H+ [cytosol]. ijo1366_T_ECOLI_1877_SERt2rpp, no gene assigned.
- Ca2+ [cytosol] + na1 [periplasm] ⇌ ca2 [periplasm] + na1 [cytosol]. ijo1366_T_ECOLI_1647_CAt6pp, no gene assigned.
- ca2 [extracellular space] ⇌ ca2 [periplasm]. ijo1366_T_ECOLI_1648_CA2tex, no gene assigned.
- ac [periplasm] + na1 [periplasm] → Acetate [cytosol] + na1 [cytosol]. ijo1366_T_ECOLI_1448_ACt4pp, no gene assigned.
- ac [periplasm] + H+ [periplasm] ⇌ Acetate [cytosol] + H+ [cytosol]. ijo1366_T_ECOLI_1447_ACt2rpp, no gene assigned.
- glyclt [periplasm] + na1 [periplasm] → glyclt [cytosol] + na1 [cytosol]. ijo1366_T_ECOLI_1827_GLYCLTt4pp, no gene assigned.
- H+ [periplasm] + glyclt [periplasm] ⇌ H+ [cytosol] + glyclt [cytosol]. ijo1366_T_ECOLI_1826_GLYCLTt2rpp, no gene assigned.
- pro-L [periplasm] + na1 [periplasm] → L-Proline [cytosol] + na1 [cytosol]. ijo1366_T_ECOLI_1971_PROt4pp, no gene assigned.
- H+ [periplasm] + pro-L [periplasm] ⇌ H+ [cytosol] + L-Proline [cytosol]. ijo1366_T_ECOLI_1871_PROt2rpp, no gene assigned.
- ppa [periplasm] + na1 [periplasm] → ppa [cytosol] + na1 [cytosol]. ijo1366_T_ECOLI_1970_PPAt4pp, no gene assigned.
- thr-L [periplasm] + na1 [periplasm] → L-Threonine [cytosol] + na1 [cytosol]. ijo1366_T_ECOLI_1973_THRt4pp, no gene assigned.
- H+ [periplasm] + L-Threonine [cytosol] → H+ [cytosol] + thr-L [periplasm]. ijo1366_T_ECOLI_1880_THRt2pp, no gene assigned.
- H2O [cytosol] + ATP [cytosol] + thr-L [periplasm] → ADP [cytosol] + Phosphate [cytosol] + H+ [cytosol] + L-Threonine [cytosol]. ijo1366_T_ECOLI_1636_THRabcpp, no gene assigned.
- H+ [periplasm] + thr-L [periplasm] ⇌ H+ [cytosol] + L-Threonine [cytosol]. ijo1366_T_ECOLI_1881_THRt2rpp, no gene assigned.
- thr-L [extracellular space] ⇌ thr-L [periplasm]. ijo1366_T_ECOLI_2039_THRtex, no gene assigned.
- inost [periplasm] + na1 [periplasm] → inost [cytosol] + na1 [cytosol]. ijo1366_T_ECOLI_1918_INOSTt4pp, no gene assigned.
- L-Alanine [periplasm] + na1 [periplasm] → L-Alanine [cytosol] + na1 [cytosol]. ijo1366_T_ECOLI_1487_ALAt4pp, no gene assigned.
- L-Alanine [periplasm] + H+ [periplasm] ⇌ L-Alanine [cytosol] + H+ [cytosol]. ijo1366_ALAt2pp_copy2, no gene assigned.
- glcur1p [extracellular space] ⇌ glcur1p [periplasm]. ijo1366_T_ECOLI_1806_GLCUR1Ptex, no gene assigned.
- galt [extracellular space] ⇌ galt [periplasm]. ijo1366_T_ECOLI_1785_GALTtex, no gene assigned.
- Phosphoenolpyruvate [cytosol] + galt [periplasm] → Pyruvate [cytosol] + galt1p [cytosol]. ijo1366_T_ECOLI_1786_GALTptspp, no gene assigned.
- g3ps [extracellular space] ⇌ g3ps [periplasm]. ijo1366_T_ECOLI_1772_G3PStex, no gene assigned.
- H2O [cytosol] + ATP [cytosol] + g3ps [periplasm] → ADP [cytosol] + Phosphate [cytosol] + H+ [cytosol] + g3ps [cytosol]. ijo1366_T_ECOLI_1563_G3PSabcpp, no gene assigned.
- 4hba [cytosol] → 4hba [extracellular space]. T_ECOLI_254_DM_4HBA, no gene assigned.
- H2O [cytosol] + ATP [cytosol] + Phosphatidylglycerol (dihexadec-9-enoyl, n-C16:1) [cytosol] → ADP [cytosol] + Phosphate [cytosol] + H+ [cytosol] + pg161 [periplasm]. ijo1366_T_ECOLI_1615_PG161abcpp, no gene assigned.
- acgam1p [extracellular space] ⇌ acgam1p [periplasm]. ijo1366_T_ECOLI_1457_ACGAM1Ptex, no gene assigned.
- zn2 [extracellular space] ⇌ Zn2+ [periplasm]. ijo1366_T_ECOLI_2074_Zn2tex, no gene assigned.
- H2O [cytosol] + ATP [cytosol] + Zn2+ [periplasm] → ADP [cytosol] + Phosphate [cytosol] + Zn2+ [cytosol] + H+ [cytosol]. ijo1366_T_ECOLI_1642_ZNabcpp, no gene assigned.
- Zn2+ [cytosol] + H+ [periplasm] → Zn2+ [periplasm] + H+ [cytosol]. ijo1366_T_ECOLI_1896_ZN2t3pp, no gene assigned.
- Zn2+ [periplasm] → Zn2+ [cytosol]. ijo1366_T_ECOLI_2075_ZN2tpp, no gene assigned.
- H2O [cytosol] + ATP [cytosol] + Zn2+ [cytosol] → ADP [cytosol] + Phosphate [cytosol] + Zn2+ [periplasm] + H+ [cytosol]. ijo1366_T_ECOLI_1641_ZN2abcpp, no gene assigned.
- etha [extracellular space] ⇌ etha [periplasm]. ijo1366_T_ECOLI_1723_ETHAtex, no gene assigned.
- H+ [periplasm] + etha [periplasm] → H+ [cytosol] + etha [cytosol]. ijo1366_T_ECOLI_1724_ETHAt2pp, no gene assigned.
- H2O [cytosol] + ATP [cytosol] + 1,2-ditetradecanoyl-sn-glycerol 3-phosphate [cytosol] → ADP [cytosol] + Phosphate [cytosol] + H+ [cytosol] + pa140 [periplasm]. ijo1366_T_ECOLI_1598_PA140abcpp, no gene assigned.
- 2agpg160 [periplasm] → 2-Acyl-sn-glycero-3-phosphoglycerol (n-C16:0) [cytosol]. ijo1366_T_ECOLI_1414_2AGPG160tipp, no gene assigned.
- acgam [extracellular space] ⇌ acgam [periplasm]. ijo1366_T_ECOLI_1455_ACGAtex, no gene assigned.
- Phosphoenolpyruvate [cytosol] + acgam [periplasm] → Pyruvate [cytosol] + acgam6p [cytosol]. ijo1366_T_ECOLI_1456_ACGAptspp, no gene assigned.
- ethso3 [extracellular space] ⇌ ethso3 [periplasm]. ijo1366_T_ECOLI_1725_ETHSO3tex, no gene assigned.
- H2O [cytosol] + ATP [cytosol] + ethso3 [periplasm] → ADP [cytosol] + Phosphate [cytosol] + H+ [cytosol] + Ethanesulfonate [cytosol]. ijo1366_T_ECOLI_1550_ETHSO3abcpp, no gene assigned.
- for [extracellular space] ⇌ for [periplasm]. ijo1366_T_ECOLI_1750_FORtex, no gene assigned.
- for [periplasm] + 2 H+ [cytosol] + Q [cytosol] → CO2 [cytosol] + H+ [periplasm] + QH2 [cytosol]. ECOLI_1752_FDH4pp_nottransport, no gene assigned.
- Nitrate [periplasm] + QH2 [cytosol] → H2O [periplasm] + Nitrite [periplasm] + Q [cytosol]. ijo1366_ECOLI_1987_NO3R1bpp_nottransport, no gene assigned.
- 2 H+ [periplasm] + Nitrite [periplasm] + 3 Menaquinol [cytosol] → 2 H2O [periplasm] + 3 mql7 [cytosol] + nh4 [periplasm]. ijo1366_T_ECOLI_1366_NTRIR4pp, no gene assigned.
- 2 H+ [cytosol] + H2 [cytosol] + mql7 [cytosol] → 2 H+ [periplasm] + Menaquinol [cytosol]. ijo1366_T_ECOLI_1360_HYD2pp, no gene assigned.
- Menaquinol [cytosol] + DMSO [periplasm] → H2O [periplasm] + Methyl sulfide [periplasm] + mql7 [cytosol]. ijo1366_ECOLI_1709_DMSOR1pp_nottransport, no gene assigned.
- dms [extracellular space] ⇌ Methyl sulfide [periplasm]. ijo1366_T_ECOLI_1707_DMStex, no gene assigned.
- NADH [cytosol] + 4 H+ [cytosol] + mql7 [cytosol] → NAD [cytosol] + 3 H+ [periplasm] + Menaquinol [cytosol]. ijo1366_T_ECOLI_1379_NADH17pp, no gene assigned.
- Nitrate [periplasm] + Menaquinol [cytosol] → H2O [periplasm] + Nitrite [periplasm] + mql7 [cytosol]. ijo1366_ECOLI_1963_NO3R2bpp_nottransport, no gene assigned.
- H+ [periplasm] + Nitrite [periplasm] ⇌ H+ [cytosol] + no2 [cytosol]. ijo1366_T_ECOLI_1866_NO2t2rpp, no gene assigned.
- no2 [cytosol] + Nitrate [periplasm] → Nitrite [periplasm] + no3 [cytosol]. ijo1366_T_ECOLI_1984_NO3t7pp, no gene assigned.
- 2 H+ [periplasm] + Nitrite [periplasm] + 3 QH2 [cytosol] → 2 H2O [periplasm] + 3 Q [cytosol] + nh4 [periplasm]. ijo1366_T_ECOLI_1371_NTRIR3pp, no gene assigned.
- H2O [periplasm] + glc-D [periplasm] + Q [cytosol] → H+ [periplasm] + glcn [periplasm] + QH2 [cytosol]. ijo1366_ECOLI_1798_GLCDpp_nottransport, no gene assigned.
- 0.5 O2 [cytosol] + 4 H+ [cytosol] + QH2 [cytosol] → H2O [cytosol] + 4 H+ [periplasm] + Q [cytosol]. ijo1366_T_ECOLI_1378_CYTBO3_4pp, no gene assigned.
- NADH [cytosol] + 4 H+ [cytosol] + Q [cytosol] → NAD [cytosol] + 3 H+ [periplasm] + QH2 [cytosol]. ijo1366_T_ECOLI_1380_NADH16pp, no gene assigned.
- 2 H+ [cytosol] + no3 [cytosol] + QH2 [cytosol] → H2O [cytosol] + 2 H+ [periplasm] + no2 [cytosol] + Q [cytosol]. ijo1366_T_ECOLI_1365_NO3R1pp, no gene assigned.
- 2 H+ [cytosol] + H2 [cytosol] + Q [cytosol] → 2 H+ [periplasm] + QH2 [cytosol]. ijo1366_T_ECOLI_1361_HYD1pp, no gene assigned.
- 0.5 O2 [cytosol] + 2 H+ [cytosol] + QH2 [cytosol] → H2O [cytosol] + 2 H+ [periplasm] + Q [cytosol]. ijo1366_T_ECOLI_1359_CYTBDpp, no gene assigned.
- for [periplasm] + 2 H+ [cytosol] + Q [cytosol] → co2 [periplasm] + H+ [periplasm] + QH2 [cytosol]. Formate dehydrogenase (quinone-8) (periplasm), no gene assigned.
- no2 [extracellular space] ⇌ Nitrite [periplasm]. ijo1366_T_ECOLI_1985_NO2tex, no gene assigned.
- 2 H+ [cytosol] + no3 [cytosol] + Menaquinol [cytosol] → H2O [cytosol] + 2 H+ [periplasm] + no2 [cytosol] + mql7 [cytosol]. ijo1366_T_ECOLI_1364_NO3R2pp, no gene assigned.
- for [periplasm] + 2 H+ [cytosol] + mql7 [cytosol] → CO2 [cytosol] + H+ [periplasm] + Menaquinol [cytosol]. ECOLI_1751_FDH5pp_nottransport, no gene assigned.
- 0.5 O2 [cytosol] + 2 H+ [cytosol] + Menaquinol [cytosol] → H2O [cytosol] + 2 H+ [periplasm] + mql7 [cytosol]. ijo1366_T_ECOLI_1363_CYTBD2pp, no gene assigned.
- for [periplasm] + 2 H+ [cytosol] + mql7 [cytosol] → co2 [periplasm] + H+ [periplasm] + Menaquinol [cytosol]. Formate Dehydrogenase (menaquinone-8) (periplasm), no gene assigned.
- H+ [periplasm] + tmao [periplasm] + Menaquinol [cytosol] → H2O [periplasm] + tma [periplasm] + mql7 [cytosol]. ijo1366_ECOLI_1863_TMAOR1pp_nottransport, no gene assigned.
- tma [extracellular space] ⇌ tma [periplasm]. ijo1366_T_ECOLI_2043_TMAtex, no gene assigned.
- for [periplasm] + H+ [periplasm] → for [cytosol] + H+ [cytosol]. ijo1366_T_ECOLI_1753_FORt2pp, no gene assigned.
- for [cytosol] → for [periplasm]. ijo1366_T_ECOLI_1749_FORtppi, no gene assigned.
- glyc3p [extracellular space] ⇌ glyc3p [periplasm]. ijo1366_T_ECOLI_1823_GLYC3Ptex, no gene assigned.
- H2O [cytosol] + ATP [cytosol] + glyc3p [periplasm] → ADP [cytosol] + Phosphate [cytosol] + H+ [cytosol] + Glycerol-3-phosphate [cytosol]. ijo1366_T_ECOLI_1569_GLYC3Pabcpp, no gene assigned.
- Phosphate [cytosol] + glyc3p [periplasm] → Phosphate [periplasm] + Glycerol-3-phosphate [cytosol]. ijo1366_T_ECOLI_1824_GLYC3Pt6pp, no gene assigned.
- nh4 [extracellular space] ⇌ nh4 [periplasm]. ijo1366_T_ECOLI_1976_NH4tex, no gene assigned.
- fald [extracellular space] ⇌ fald [periplasm]. ijo1366_T_ECOLI_1730_FALDtex, no gene assigned.
- fald [periplasm] ⇌ Formaldehyde [cytosol]. ijo1366_T_ECOLI_1731_FALDtpp, no gene assigned.
- pser-L [extracellular space] ⇌ pser-L [periplasm]. ijo1366_T_ECOLI_2016_PSERtex, no gene assigned.
- mal-L [extracellular space] ⇌ mal-L [periplasm]. ijo1366_T_ECOLI_1936_MALtex, no gene assigned.
- 3 H+ [periplasm] + mal-L [periplasm] → 3 H+ [cytosol] + L-Malate [cytosol]. ijo1366_T_ECOLI_1376_MALt2_3pp, no gene assigned.
- H+ [periplasm] + L-Malate [cytosol] → H+ [cytosol] + mal-L [periplasm]. L-malate transport out via proton antiport (periplasm), no gene assigned.
- 2 H+ [periplasm] + mal-L [periplasm] → 2 H+ [cytosol] + L-Malate [cytosol]. ijo1366_T_ECOLI_1368_MALt2_2pp, no gene assigned.
- H+ [periplasm] + cbl1 [extracellular space] → H+ [cytosol] + cbl1 [periplasm]. ijo1366_T_ECOLI_1650_CBL1tonex, no gene assigned.
- H2O [cytosol] + ATP [cytosol] + cbl1 [periplasm] → ADP [cytosol] + Phosphate [cytosol] + H+ [cytosol] + cbl1 [cytosol]. ijo1366_T_ECOLI_1525_CBL1abcpp, no gene assigned.
- cys-L [extracellular space] ⇌ cys-L [periplasm]. ijo1366_T_ECOLI_1687_CYStex, no gene assigned.
- H2O [cytosol] + ATP [cytosol] + cys-L [periplasm] → ADP [cytosol] + Phosphate [cytosol] + H+ [cytosol] + L-Cysteine [cytosol]. ijo1366_T_ECOLI_1549_CYSabcpp, no gene assigned.
- H2O [cytosol] + ATP [cytosol] + L-Cysteine [cytosol] → ADP [cytosol] + Phosphate [cytosol] + H+ [cytosol] + cys-L [periplasm]. ijo1366_T_ECOLI_1548_CYSabc2pp, no gene assigned.
- L-Cysteine [cytosol] → cys-L [periplasm]. ijo1366_T_ECOLI_1686_CYStpp, no gene assigned.
- H+ [periplasm] + fe3hox-un [cytosol] → H+ [cytosol] + fe3hox-un [periplasm]. T_ECOLI_1739_FE3HOXUtex, no gene assigned.
- H+ [periplasm] + fe3hox-un [periplasm] → H+ [cytosol] + fe3hox-un [extracellular space]. T_ECOLI_1740_FE3HOXUtpp, no gene assigned.
- H+ [periplasm] + fe3hox-un [periplasm] → H+ [cytosol] + fe3hox-un [extracellular space]. Fe(III)hydroxamate unloaded secretion (extracellular), no gene assigned.
- galct-D [extracellular space] ⇌ galct-D [periplasm]. ijo1366_T_ECOLI_1779_GALCTtex, no gene assigned.
- H+ [periplasm] + galct-D [periplasm] ⇌ H+ [cytosol] + galct-D [cytosol]. ijo1366_T_ECOLI_1780_GALCTt2rpp, no gene assigned.
- cys-D [extracellular space] ⇌ D-Cysteine [periplasm]. ijo1366_T_ECOLI_1685_CYSDtex, no gene assigned.
- H2O [cytosol] + ATP [cytosol] + D-Cysteine [periplasm] → ADP [cytosol] + Phosphate [cytosol] + H+ [cytosol] + D-Cysteine [cytosol]. ijo1366_T_ECOLI_1547_CYSDabcpp, no gene assigned.
- gmp [extracellular space] ⇌ gmp [periplasm]. ijo1366_T_ECOLI_1828_GMPtex, no gene assigned.
- gal-bD [extracellular space] ⇌ gal-bD [periplasm]. ijo1366_T_ECOLI_1775_GALBDtex, no gene assigned.
- H2O [cytosol] + ATP [cytosol] + Phosphatidylethanolamine (didodecanoyl, n-C12:0) [cytosol] → ADP [cytosol] + Phosphate [cytosol] + H+ [cytosol] + pe120 [periplasm]. ijo1366_T_ECOLI_1604_PE120abcpp, no gene assigned.
- co2 [periplasm] ⇌ CO2 [cytosol]. ijo1366_T_ECOLI_1662_CO2tpp, no gene assigned.
- xmp [extracellular space] ⇌ xmp [periplasm]. ijo1366_T_ECOLI_2070_XMPtex, no gene assigned.
- 12dgr181 [periplasm] → 1,2-Diacyl-sn-glycerol (dioctadec-11-enoyl, n-C18:1) [cytosol]. ijo1366_T_ECOLI_1387_12DGR181tipp, no gene assigned.
- 2hdec9eg3p [periplasm] → 2-hexadec-9-enoyl-sn-glycerol 3-phosphate [cytosol]. ijo1366_T_ECOLI_1425_2AGPA161tipp, no gene assigned.
- Pyruvate [extracellular space] ⇌ pyr [periplasm]. ijo1366_T_ECOLI_2018_PYRtex, no gene assigned.
- trp-L [extracellular space] ⇌ trp-L [periplasm]. ijo1366_T_ECOLI_2046_TRPtex, no gene assigned.
- trp-L [periplasm] + H+ [periplasm] ⇌ L-Tryptophan [cytosol] + H+ [cytosol]. ijo1366_T_ECOLI_1885_TRPt2rpp, no gene assigned.
- psclys [extracellular space] ⇌ psclys [periplasm]. ijo1366_T_ECOLI_2015_PSCLYStex, no gene assigned.
- H+ [periplasm] + psclys [periplasm] → H+ [cytosol] + Psicoselysine [cytosol]. ijo1366_T_ECOLI_1872_PSCLYSt2pp, no gene assigned.
- 2agpg141 [periplasm] → 2-Acyl-sn-glycero-3-phosphoglycerol (n-C14:1) [cytosol]. ijo1366_T_ECOLI_1413_2AGPG141tipp, no gene assigned.
- H+ [periplasm] + anhgm3p [periplasm] → H+ [cytosol] + N-Acetyl-D-glucosamine(anhydrous)N-Acetylmuramyl-tripeptide [cytosol]. ijo1366_ECOLI_1497_AGM3Pt2pp_nottransport, no gene assigned.
- 12ppd-S [extracellular space] ⇌ 12ppd-S [periplasm]. ijo1366_T_ECOLI_1390_12PPDStex, no gene assigned.
- 12ppd-S [periplasm] ⇌ 12ppd-S [cytosol]. ijo1366_T_ECOLI_1391_12PPDStpp, no gene assigned.
- ser-D [extracellular space] ⇌ ser-D [periplasm]. ijo1366_T_ECOLI_2023_DSERtex, no gene assigned.
- H+ [periplasm] + ser-D [periplasm] → H+ [cytosol] + ser-D [cytosol]. ijo1366_T_ECOLI_1876_DSERt2pp, no gene assigned.
- H2O [cytosol] + ATP [cytosol] + Phosphatidylglycerophosphate (dihexadec-9-enoyl, n-C16:1) [cytosol] → ADP [cytosol] + Phosphate [cytosol] + H+ [cytosol] + pgp161 [periplasm]. ijo1366_T_ECOLI_1622_PGP161abcpp, no gene assigned.
- gal [extracellular space] ⇌ gal [periplasm]. ijo1366_T_ECOLI_1776_GALtex, no gene assigned.
- H2O [cytosol] + ATP [cytosol] + gal [periplasm] → ADP [cytosol] + Phosphate [cytosol] + H+ [cytosol] + gal [cytosol]. ijo1366_T_ECOLI_1564_GALabcpp, no gene assigned.
- H+ [periplasm] + gal [periplasm] → H+ [cytosol] + gal [cytosol]. ijo1366_T_ECOLI_1777_GALt2pp, no gene assigned.
- 3'-CMP [extracellular space] ⇌ 3cmp [periplasm]. ijo1366_T_ECOLI_1433_3CMPtex, no gene assigned.
- chol [extracellular space] ⇌ chol [periplasm]. ijo1366_T_ECOLI_1655_CHLtex, no gene assigned.
- H2O [cytosol] + ATP [cytosol] + chol [periplasm] → ADP [cytosol] + Phosphate [cytosol] + H+ [cytosol] + chol [cytosol]. ijo1366_T_ECOLI_1528_CHLabcpp, no gene assigned.
- H+ [periplasm] + chol [periplasm] → H+ [cytosol] + chol [cytosol]. ijo1366_T_ECOLI_1656_CHLt2pp, no gene assigned.
- LalaDgluMdapDala [extracellular space] ⇌ LalaDgluMdapDala [periplasm]. ijo1366_T_ECOLI_1927_4PEPTtex, no gene assigned.
- H2O [cytosol] + ATP [cytosol] + LalaDgluMdapDala [periplasm] → ADP [cytosol] + Phosphate [cytosol] + H+ [cytosol] + L-alanine-D-glutamate-meso-2,6-diaminoheptanedioate-D-alanine [cytosol]. ijo1366_ECOLI_1928_4PEPTabcpp_nottransport, no gene assigned.
- acgal [extracellular space] ⇌ acgal [periplasm]. ijo1366_T_ECOLI_1453_ACGALtex, no gene assigned.
- ni2 [extracellular space] ⇌ ni2 [periplasm]. ijo1366_T_ECOLI_1978_NI2tex, no gene assigned.
- H2O [cytosol] + ATP [cytosol] + ni2 [periplasm] → ADP [cytosol] + Phosphate [cytosol] + H+ [cytosol] + ni2 [cytosol]. ijo1366_T_ECOLI_1595_NI2uabcpp, no gene assigned.
- H2O [cytosol] + ATP [cytosol] + ni2 [cytosol] → ADP [cytosol] + Phosphate [cytosol] + H+ [cytosol] + ni2 [periplasm]. ijo1366_T_ECOLI_1594_NI2abcpp, no gene assigned.
- ni2 [periplasm] → ni2 [cytosol]. ijo1366_T_ECOLI_1979_NI2tpp, no gene assigned.
- H+ [periplasm] + ni2 [cytosol] → H+ [cytosol] + ni2 [periplasm]. ijo1366_T_ECOLI_1865_NI2t3pp, no gene assigned.
- etoh [extracellular space] ⇌ etoh [periplasm]. ijo1366_T_ECOLI_1726_ETOHtex, no gene assigned.
- H+ [periplasm] + etoh [periplasm] ⇌ H+ [cytosol] + etoh [cytosol]. T_ECOLI_1727_ETOHt2rpp, no gene assigned.
- etoh [periplasm] ⇌ etoh [cytosol]. Ethanol reversible transport via diffusion (periplasm), no gene assigned.
- 23cgmp [extracellular space] ⇌ 23cgmp [periplasm]. ijo1366_T_ECOLI_1398_23CGMPtex, no gene assigned.
- H2O [cytosol] + ATP [cytosol] + 1,2-didodecanoyl-sn-glycerol 3-phosphate [cytosol] → ADP [cytosol] + Phosphate [cytosol] + H+ [cytosol] + pa120 [periplasm]. ijo1366_T_ECOLI_1597_PA120abcpp, no gene assigned.
- oxam [cytosol] → oxam [extracellular space]. T_ECOLI_1115_DM_OXAM, no gene assigned.
- H2O [cytosol] + ATP [cytosol] + Phosphatidylglycerol (ditetradecanoyl, n-C14:0) [cytosol] → ADP [cytosol] + Phosphate [cytosol] + H+ [cytosol] + pg140 [periplasm]. ijo1366_T_ECOLI_1612_PG140abcpp, no gene assigned.
- acmana [extracellular space] ⇌ acmana [periplasm]. ijo1366_T_ECOLI_1458_ACMANAtex, no gene assigned.
- Phosphoenolpyruvate [cytosol] + acmana [periplasm] → Pyruvate [cytosol] + acmanap [cytosol]. ijo1366_T_ECOLI_1459_ACMANAptspp, no gene assigned.
- 2ddglcn [extracellular space] ⇌ 2ddglcn [periplasm]. ijo1366_T_ECOLI_1419_DDGLCNtex, no gene assigned.
- H+ [periplasm] + 2ddglcn [periplasm] ⇌ H+ [cytosol] + 2ddglcn [cytosol]. ijo1366_T_ECOLI_1420_DDGLCNt2rpp, no gene assigned.
- g6p [extracellular space] ⇌ g6p [periplasm]. ijo1366_T_ECOLI_1773_G6Ptex, no gene assigned.
- 2 Phosphate [cytosol] + g6p [periplasm] → 2 Phosphate [periplasm] + D-glucose-6-phosphate [cytosol]. ijo1366_T_ECOLI_1774_G6Pt6_2pp, no gene assigned.
- H2O [cytosol] + ATP [cytosol] + Phosphatidylglycerol (dioctadec-11-enoyl, n-C18:1) [cytosol] → ADP [cytosol] + Phosphate [cytosol] + H+ [cytosol] + pg181 [periplasm]. ijo1366_T_ECOLI_1617_PG181abcpp, no gene assigned.
- o2 [extracellular space] ⇌ O2 [periplasm]. ijo1366_T_ECOLI_1990_O2tex, no gene assigned.
- cyan [extracellular space] ⇌ cyan [periplasm]. ijo1366_T_ECOLI_1682_CYANtex, no gene assigned.
- hxan [extracellular space] ⇌ hxan [periplasm]. ijo1366_T_ECOLI_1911_HYXNtex, no gene assigned.
- hxan [periplasm] ⇌ HYXN [cytosol]. ijo1366_T_ECOLI_1912_HYXNtpp, no gene assigned.
- Acetaldehyde [extracellular space] ⇌ acald [periplasm]. ijo1366_T_ECOLI_1451_ACALDtex, no gene assigned.
- acald [periplasm] ⇌ Acetaldehyde [cytosol]. ijo1366_T_ECOLI_1452_ACALDtpp, no gene assigned.
- H2O [cytosol] + ATP [cytosol] + Phosphatidylethanolamine (ditetradec-7-enoyl, n-C14:1) [cytosol] → ADP [cytosol] + Phosphate [cytosol] + H+ [cytosol] + pe141 [periplasm]. ijo1366_T_ECOLI_1606_PE141abcpp, no gene assigned.
- cynt [extracellular space] ⇌ cynt [periplasm]. ijo1366_T_ECOLI_1683_CYNTtex, no gene assigned.
- H+ [periplasm] + cynt [periplasm] → H+ [cytosol] + cynt [cytosol]. ijo1366_T_ECOLI_1684_CYNTt2pp, no gene assigned.
- 3hpppn [extracellular space] ⇌ 3hpppn [periplasm]. ijo1366_T_ECOLI_1437_HPPPNtex, no gene assigned.
- 3hpppn [periplasm] + H+ [periplasm] ⇌ 3-(3-hydroxy-phenyl)propionate [cytosol] + H+ [cytosol]. ijo1366_T_ECOLI_1438_HPPPNt2rpp, no gene assigned.
- H+ [periplasm] + hom-L [cytosol] → H+ [cytosol] + hom-L [periplasm]. ijo1366_T_ECOLI_1841_HOMt2pp, no gene assigned.
- hom-L [extracellular space] ⇌ hom-L [periplasm]. ijo1366_T_ECOLI_1909_HOMtex, no gene assigned.
- frulys [extracellular space] ⇌ frulys [periplasm]. ijo1366_T_ECOLI_1757_FRULYStex, no gene assigned.
- H+ [periplasm] + frulys [periplasm] → H+ [cytosol] + Fructoselysine [cytosol]. ijo1366_T_ECOLI_1758_FRULYSt2pp, no gene assigned.
- galur [extracellular space] ⇌ galur [periplasm]. ijo1366_T_ECOLI_1787_GALURtex, no gene assigned.
- H+ [periplasm] + galur [periplasm] ⇌ H+ [cytosol] + galur [cytosol]. ijo1366_T_ECOLI_1788_GALURt2rpp, no gene assigned.
- gam [extracellular space] ⇌ gam [periplasm]. ijo1366_T_ECOLI_1789_GAMtex, no gene assigned.
- Phosphoenolpyruvate [cytosol] + gam [periplasm] → Pyruvate [cytosol] + gam6p [cytosol]. ijo1366_T_ECOLI_1790_GAMptspp, no gene assigned.
- Glucuronate [extracellular space] ⇌ glcur [periplasm]. ijo1366_T_ECOLI_1804_GLCURtex, no gene assigned.
- H+ [periplasm] + glcur [periplasm] ⇌ H+ [cytosol] + glcur [cytosol]. ijo1366_T_ECOLI_1805_GLCURt2rpp, no gene assigned.
- so3 [extracellular space] ⇌ so3 [periplasm]. ijo1366_T_ECOLI_2028_SO3tex, no gene assigned.
- his-L [extracellular space] ⇌ his-L [periplasm]. ijo1366_T_ECOLI_1908_HIStex, no gene assigned.
- H+ [periplasm] + his-L [periplasm] ⇌ H+ [cytosol] + L-Histidine [cytosol]. ijo1366_T_ECOLI_1840_HISt2rpp, no gene assigned.
- H2O [cytosol] + ATP [cytosol] + his-L [periplasm] → ADP [cytosol] + Phosphate [cytosol] + H+ [cytosol] + L-Histidine [cytosol]. ijo1366_T_ECOLI_1573_HISabcpp, no gene assigned.
- H2O [cytosol] + ATP [cytosol] + Phosphate [periplasm] → ADP [cytosol] + 2 Phosphate [cytosol] + H+ [cytosol]. ijo1366_T_ECOLI_1626_PIuabcpp, no gene assigned.
- cu2 [extracellular space] ⇌ cu2 [periplasm]. ijo1366_T_ECOLI_1680_CU2tex, no gene assigned.
- cu2 [periplasm] → cu2 [cytosol]. ijo1366_T_ECOLI_1681_CU2tpp, no gene assigned.
- H2O [cytosol] + ATP [cytosol] + cu2 [cytosol] → ADP [cytosol] + Phosphate [cytosol] + H+ [cytosol] + cu2 [periplasm]. ijo1366_T_ECOLI_1546_CU2abcpp, no gene assigned.
- gly [extracellular space] ⇌ gly [periplasm]. ijo1366_T_ECOLI_1811_GLYtex, no gene assigned.
- gly [periplasm] + H+ [periplasm] → Glycine [cytosol] + H+ [cytosol]. ijo1366_T_ECOLI_1812_GLYt2pp, no gene assigned.
- xtsn [extracellular space] ⇌ xtsn [periplasm]. ijo1366_T_ECOLI_2071_XTSNtex, no gene assigned.
- H+ [periplasm] + xtsn [periplasm] ⇌ H+ [cytosol] + xtsn [cytosol]. ijo1366_T_ECOLI_1893_XTSNt2rpp, no gene assigned.
- val-L [extracellular space] ⇌ L-Valine [periplasm]. ijo1366_T_ECOLI_2067_VALtex, no gene assigned.
- H+ [periplasm] + L-Valine [periplasm] ⇌ H+ [cytosol] + L-Valine [cytosol]. ijo1366_T_ECOLI_1891_VALt2rpp, no gene assigned.
- H2O [cytosol] + ATP [cytosol] + L-Valine [periplasm] → ADP [cytosol] + Phosphate [cytosol] + H+ [cytosol] + L-Valine [cytosol]. ijo1366_T_ECOLI_1639_VALabcpp, no gene assigned.
- hxa [extracellular space] ⇌ hxa [periplasm]. ijo1366_T_ECOLI_1910_HXAtex, no gene assigned.
- ATP [cytosol] + CoA [cytosol] + H+ [periplasm] + hxa [periplasm] → PPi [cytosol] + AMP [cytosol] + H+ [cytosol] + hxcoa [cytosol]. ijo1366_ECOLI_1533_FACOAL60t2pp_nottransport, no gene assigned.
- H+ [periplasm] + hxa [periplasm] ⇌ H+ [cytosol] + hxa [cytosol]. ijo1366_T_ECOLI_1842_HEXt2rpp, no gene assigned.
- 2agpe141 [periplasm] → 2-Acyl-sn-glycero-3-phosphoethanolamine (n-C14:1) [cytosol]. ijo1366_T_ECOLI_1406_2AGPE141tipp, no gene assigned.
- H2O [cytosol] + ATP [cytosol] + Heme [cytosol] → ADP [cytosol] + Phosphate [cytosol] + pheme [periplasm] + H+ [cytosol]. ijo1366_T_ECOLI_1625_PHEMEabcpp, no gene assigned.
- pheme [periplasm] → pheme [extracellular space]. ijo1366_T_ECOLI_2005_PHEMEtiex, no gene assigned.
- 23dappa [extracellular space] ⇌ 23dappa [periplasm]. ijo1366_T_ECOLI_1400_23DAPPAtex, no gene assigned.
- H+ [periplasm] + 23dappa [periplasm] → H+ [cytosol] + 2,3-Diaminopropionate [cytosol]. ijo1366_T_ECOLI_1401_23DAPPAt2pp, no gene assigned.